One subsystem of 1378168.0 (lanl/friendlyNets), a genome-scale metabolic model of Firmicutes bacterium ASF500: 12 reactions and 13 genes.
The model file names no subsystems; reactions are grouped by the subsystem or pathway that their identifiers have in BiGG, VMH, KEGG or MetaCyc, so a group may be only a fragment of its pathway.

1. ATP:D-tagatose-6-phosphate 1-phosphotransferase, EC 2.7.1.11, 2.7.1.144, 2.7.1.56
   D-Tagatose 6-phosphate + ATP -> D-Tagatose 1,6-biphosphate + ADP + H+  (cytosol)
   Genes: USF25496.1 or USF26696.1

2. UDPglucose 4-epimerase, EC 5.1.3.2
   UDP-glucose <-> UDP-galactose  (cytosol)
   Genes: USF26373.1 or USF27713.1 or USF25626.1

3. UDP-D-galactopyranose furanomutase, EC 5.4.99.9
   UDP-galactose <-> UDP-D-galacto-1,4-furanose  (cytosol)
   Genes: USF26374.1 or USF25625.1 or USF27223.1

4. UDPglucose:alpha-D-galactose-1-phosphate uridylyltransferase, EC 2.7.7.12
   UDP-glucose + D-Galactose 1-phosphate <-> UDP-galactose + Glucose-1-phosphate  (cytosol)
   Genes: USF27485.1

5. N-Acetyl-D-galactosamine 6-phosphate amidohydrolase, EC 3.5.1.25
   N-Acetyl-D-galactosamine 6-phosphate + H2O <-> D-Galactosamine 6-phosphate + Acetate  (cytosol)
   Genes: USF27721.1

6. a-galactosidase (stachyose), EC 3.2.1.22
   Stachyose + H2O -> Galactose + Melitose  (cytosol)
   Genes: USF28395.1

7. melibiose galactohydrolase, EC 3.2.1.22
   Melibiose + H2O <-> D-Glucose + Galactose  (cytosol)
   Genes: USF28395.1

8. ATP:D-galactose 1-phosphotransferase, EC 2.7.1.6
   ATP + Galactose -> ADP + H+ + D-Galactose 1-phosphate  (cytosol)
   Genes: USF27484.1

9. UTP:alpha-D-galactose-1-phosphate uridylyltransferase, EC 2.7.7.10
   D-Galactose 1-phosphate + UTP -> PPi + UDP-galactose  (cytosol)
   Genes: USF27485.1

10. Raffinose galactohydrolase, EC 3.2.1.22
   Melitose + H2O -> Sucrose + Galactose  (cytosol)
   Genes: USF28395.1

11. sucrose glucohydrolase, EC 3.2.1.10, 3.2.1.20, 3.2.1.48
   Sucrose + H2O -> D-Glucose + D-Fructose  (cytosol)
   Genes: USF26404.1

12. rxn03838, EC 3.2.1.22
   Manninotriose + H2O -> Galactose + Melibiose  (cytosol)
   Genes: USF28395.1

Genes: USF25496.1, USF26696.1, USF26373.1, USF27713.1, USF25626.1, USF26404.1, USF26374.1, USF25625.1, USF27223.1, USF28395.1, USF27485.1, USF27721.1, USF27484.1

Subsystem: Galactose metabolism